Serinicoccus-marinus (paromita98/RECONSTRUCTION-OF-GENOME-SCALE-METABOLIC-MODEL): nicotine degradation IV
Organism: Serinicoccus marinus
20 reactions.

1. UDPglucuronate beta-D-glucuronosyltransferase(acceptor-unspecific), EC 2.4.1.17
   UDPglucuronate + Estrone <=> UDP + Estrone glucuronide  (cytosol)
   KEGG R02358; MetaNetX MNXR107460

2. UDPglucuronate beta-D-glucuronosyltransferase(acceptor-unspecific), EC 2.4.1.17
   2 H+ + 2 UDPglucuronate + Bilirubin => 2 UDP + Bilirubin-bisglucuronoside  (cytosol)
   MetaNetX MNXR107483

3. UDPglucuronate beta-D-glucuronosyltransferase(acceptor-unspecific), EC 2.4.1.17
   UDPglucuronate + Androsterone <=> UDP + Androsterone glucuronide  (cytosol)
   KEGG R02478; MetaNetX MNXR107535

4. 17beta-hydroxysteroid UDP-glucuronosyltransferase, EC 2.4.1.17
   UDPglucuronate + Testosterone <=> UDP + Testosterone glucuronide  (cytosol)
   KEGG R02502; MetaNetX MNXR107547

5. rxn02078, EC 2.4.1.17
   H+ + UDPglucuronate + Tretin M => UDP + Retinoyl glucuronide  (cytosol)
   KEGG R02902; MetaNetX MNXR107814

6. UDPglucuronate beta-D-glucuronosyltransferase(acceptor-unspecific), EC 2.4.1.17
   UDPglucuronate + Estradiol <=> UDP + Estradiol-17beta 3-glucuronide  (cytosol)
   KEGG R03091; MetaNetX MNXR107942

7. UDPglucuronate beta-D-glucuronosyltransferase(acceptor-unspecific), EC 2.4.1.17
   UDPglucuronate + Etiocholan-3alpha-ol-17-one <=> UDP + Etiocholan-3alpha-ol-17-one 3-glucuronide  (cytosol)
   KEGG R04352; MetaNetX MNXR108834

8. UDPglucuronate beta-D-glucuronosyltransferase(acceptor-unspecific), EC 2.4.1.17
   UDPglucuronate + 2-Methoxyestrone <=> UDP + 2-Methoxyestrone 3-glucuronide  (cytosol)
   KEGG R04353; MetaNetX MNXR108835

9. UDPglucuronate beta-D-glucuronosyltransferase(acceptor-unspecific), EC 2.4.1.17
   UDPglucuronate + 2-Methoxyestradiol-17beta <=> UDP + 2-Methoxy-estradiol-17beta 3-glucuronide  (cytosol)
   KEGG R04354; MetaNetX MNXR108836

10. UDPglucuronate beta-D-glucuronosyltransferase(acceptor-unspecific), EC 2.4.1.17
   UDPglucuronate + Estriol <=> UDP + 16-Glucuronide-estriol  (cytosol)
   KEGG R04683; MetaNetX MNXR109043

11. UDP-glucuronate beta-D-glucuronosyltransferase, EC 2.4.1.17
   UDPglucuronate + Trichloroethanol <=> UDP + Urochloralic acid  (cytosol)
   KEGG R07106; MetaNetX MNXR110814

12. rxn11787, EC 2.4.1.17
   UDPglucuronate + SN-38 <=> UDP + SN-38G  (cytosol)
   KEGG R08259; MetaNetX MNXR111814

13. rxn11789, EC 2.4.1.17
   UDPglucuronate + Codeine <=> UDP + Codeine-6-glucuronide  (cytosol)
   KEGG R08261; MetaNetX MNXR111816

14. rxn11790, EC 2.4.1.17
   UDPglucuronate + Morphine <=> UDP + Morphine-3-glucuronide  (cytosol)
   KEGG R08262; MetaNetX MNXR111817

15. rxn11791, EC 2.4.1.17
   UDPglucuronate + Morphine <=> UDP + Morphine-6-glucuronide  (cytosol)
   KEGG R08263; MetaNetX MNXR111818

16. UDPglucuronate beta-D-glucuronosyltransferase (acceptor-unspecific), EC 2.4.1.17
   UDPglucuronate + ROH <=> UDP + Glucuronide  (cytosol)
   KEGG R01383; MetaNetX MNXR106962

17. UDP-glucuronate glucuronohydrolase, EC 2.4.1.17
   H2O + UDPglucuronate => UDP + Glucuronate  (cytosol)
   KEGG R08615; MetaNetX MNXR105069

18. UDP-glucuronate glucuronohydrolase, EC 2.4.1.17
   H2O + UDPglucuronate => UDP + beta-D-Glucuronic acid  (cytosol)

19. R09426, EC 2.4.1.17
   UDPglucuronate + 4-(Methylnitrosamino)-1-(3-pyridyl)-1-butanol <=> UDP + 4-(Methylnitrosamino)-1-(3-pyridyl)-1-butanol glucuronide  (cytosol)

20. R09427, EC 2.4.1.17
   H+ + UDPglucuronate + 4-(Methylnitrosamino)-1-(3-pyridyl)-1-butanol <=> UDP + NNAL-N-glucuronide  (cytosol)